One subsystem of AGORA2 Delftia acidovorans SPH 1, a genome-scale metabolic model of Delftia acidovorans SPH 1, version 2.01: 15 reactions and 19 genes.

1. 3,4-Dihydroxy-2-butanone-4-phosphate synthase, EC 4.1.99.12
   D-ribulose 5-phosphate(2-) → 3,4-dihydroxy-2-butanone 4-phosphate + Formate + H+  (cytosol)
   Genes: 398578.5.2506_6.peg

2. riboflavin synthase, EC 2.5.1.9
   4-(1-D-Ribitylamino)-5-aminouracil + 3,4-dihydroxy-2-butanone 4-phosphate → 6,7-Dimethyl-8-(1-D-ribityl)lumazine + 2 H2O + phosphate  (cytosol)
   Genes: 398578.5."2221_8.peg or 398578.5.2505_8".peg

3. riboflavin synthase, EC 2.5.1.9
   2 6,7-Dimethyl-8-(1-D-ribityl)lumazine → 4-(1-D-Ribitylamino)-5-aminouracil + Riboflavin  (cytosol)
   Genes: 398578.5.5783_10.peg

4. Riboflavin Kinase, EC 2.7.1.26
   ATP + Riboflavin → ADP + FMN + H+  (cytosol)
   Genes: 398578.5.5438_19_17.peg

5. FMN Adenylyltransferase, EC 2.7.7.2
   ATP + FMN + H+ → FAD + Diphosphate  (cytosol)
   Genes: 398578.5.5438_19_17.peg

6. FMN reductase, EC 1.5.1.29
   FMN + H+ + NADH → Reduced FMN + NAD+  (cytosol)
   Genes: g.1274.peg.943 or g.1274.peg.1229

7. Ferroxidase, EC 1.16.3.1
   4 Fe2+ + 4 H+ + O2 → 4 Fe3+ + 2 H2O  (cytosol)
   Genes: g.1274.peg.215

8. GTP cyclohydrolase II, EC 3.5.4.25
   GTP + 3 H2O → 2,5-Diamino-6-hydroxy-4-(5-phosphoribosylamino)-pyrimidine + Formate + 2 H+ + Diphosphate  (cytosol)
   Genes: 398578.5.2506_6.peg

9. diaminohydroxyphosphoribosylaminopyrimidine deaminase, EC 3.5.4.26
   2,5-Diamino-6-hydroxy-4-(5-phosphoribosylamino)-pyrimidine + H2O + H+ → 5-Amino-6-(5-phosphoribosylamino)uracil + Ammonium  (cytosol)
   Genes: (g.1274.peg.4959 and g.1274.peg.4959) or (g.1274.peg.1043 or g.1274.peg.511 or g.1274.peg.1985 or g.1274.peg.1279)

10. 5-amino-6-(5-phosphoribosylamino)uracil reductase, EC 1.1.1.193
   5-Amino-6-(5-phosphoribosylamino)uracil + H+ + NADPH → 5-Amino-6-(5-phosphoribitylamino)uracil + NADP+  (cytosol)
   Genes: 398578.5.5248_2_5.peg

11. pyrimidine phosphatase, EC 3.1.3.-
   5-Amino-6-(5-phosphoribitylamino)uracil + H2O → 4-(1-D-Ribitylamino)-5-aminouracil + phosphate  (cytosol)

12. GTP cyclohydrolase II (25drapp), EC 3.5.4.25
   GTP + 3 H2O → 2,5-Diamino-6-(ribosylamino)-4-(3H)-pyrimidinone 5-phosphate + Formate + 2 H+ + Diphosphate  (cytosol)
   Genes: 398578.3.peg.2459

13. diaminohydroxyphosphoribosylaminopryrimidine deaminase (25drapp), EC 3.5.4.26
   2,5-Diamino-6-(ribosylamino)-4-(3H)-pyrimidinone 5-phosphate + H2O + H+ → 5-Amino-6-(5-phosphoribosylamino)uracil + Ammonium  (cytosol)
   Genes: 398578.5.5248_2_5.peg

14. GTP diphosphokinase, EC 2.7.6.5
   ATP + GTP → AMP + Guanosine 3-diphosphate 5-triphosphate + H+  (cytosol)
   Genes: g.1274.peg.2506 or g.1274.peg.1954

15. 5-Nucleotidase (dTMP), EC 3.1.3.35, 3.1.3.5, 3.1.3.89
   H2O + NMN → phosphate + N-Ribosylnicotinamide  (cytosol)
   Genes: g.1274.peg.5963 or g.1274.peg.5076

Genes: 398578.5.5248_2_5.peg, 398578.5.2506_6.peg, g.1274.peg.4959, g.1274.peg.1043, g.1274.peg.511, g.1274.peg.1985, g.1274.peg.1279, g.1274.peg.215, 398578.5.5438_19_17.peg, g.1274.peg.943, g.1274.peg.1229, 398578.3.peg.2459, g.1274.peg.2506, g.1274.peg.1954, g.1274.peg.5963, g.1274.peg.5076, 398578.5."2221_8.peg, 398578.5.2505_8".peg, 398578.5.5783_10.peg

Subsystem: Vitamin B2 metabolism